One subsystem of Path2Models BMID000000140315, a genome-scale metabolic model of Buchnera aphidicola subsp. Acyrthosiphon pisum (strain JF98): 7 reactions and 3 genes.
The model assigns no subsystems; reactions are grouped by the KEGG pathway of their KEGG reaction, so a group may be only a fragment of its pathway. Arrows are two-way because the pipeline did not curate directions.

1. dihydrofolate:NAD+ oxidoreductase, EC 1.5.1.3
   H(+) + NADH(2-) + folate ⇌ dihydrofolate(2-) + NAD(+)  (intracellular)
   Genes: CWU_00915

2. 5,6,7,8-tetrahydrofolate:NAD+ oxidoreductase, EC 1.5.1.3
   H(+) + NADH(2-) + dihydrofolate(2-) ⇌ (6S)-5,6,7,8-tetrahydrofolate + NAD(+)  (intracellular)
   Genes: CWU_00915

3. 5,6,7,8-tetrahydrofolate:NAD+ oxidoreductase, EC 1.5.1.3
   2 H(+) + 2 NADH(2-) + folate ⇌ (6S)-5,6,7,8-tetrahydrofolate + 2 NAD(+)  (intracellular)
   Genes: CWU_00915

4. 5,6,7,8-tetrahydrofolate:NADP+ oxidoreductase, EC 1.5.1.3
   H(+) + dihydrofolate(2-) + NADPH ⇌ NADP(+) + (6S)-5,6,7,8-tetrahydrofolate  (intracellular)
   Genes: CWU_00915 or MetaCyc_BU143_MONOMER

5. dihydrofolate:NADP+ oxidoreductase, EC 1.5.1.3
   H(+) + NADPH + folate ⇌ dihydrofolate(2-) + NADP(+)  (intracellular)
   Genes: CWU_00915

6. 7,8-dihydropteroate:L-glutamate ligase (ADP-forming), EC 6.3.2.12, 6.3.2.17
   H(+) + dihydrofolate(2-) + ADP + phosphate ⇌ ATP + L-glutamate + 7,8-dihydropteroate  (intracellular)
   Genes: MetaCyc_BU167_MONOMER

7. 5,6,7,8-tetrahydrofolate:NADP+ oxidoreductase, EC 1.5.1.3
   2 H(+) + 2 NADPH + folate ⇌ 2 NADP(+) + (6S)-5,6,7,8-tetrahydrofolate  (intracellular)
   Genes: CWU_00915

Subsystem: Folate biosynthesis